NT5004 (franciscozorrilla/melanie_screen_GEMs): Pentose phosphate pathway
Organism: an organism or community that the file does not name
14 reactions and 14 genes.
The model file names no subsystems; reactions are grouped by the subsystem or pathway that their identifiers have in BiGG, VMH, KEGG or MetaCyc, so a group may be only a fragment of its pathway.

reaction | equation | compartment | EC | gene rule | PMID
Glucose 6-phosphate dehydrogenase | D-Glucose 6-phosphate + NADP+ <=> 6-phospho-D-glucono-1,5-lactone + H+ + NADPH | cytosol | 1.1.1.49 | NZ_CP040530_1_3952 | -
6-phosphogluconolactonase | 6-phospho-D-glucono-1,5-lactone + H2O => 6-Phospho-D-gluconate + H+ | cytosol | 3.1.1.31 | NZ_CP040530_1_2303 or NZ_CP040530_1_3951 | -
6-phosphogluconate dehydratase | 6-Phospho-D-gluconate => 2-Dehydro-3-deoxy-D-gluconate 6-phosphate + H2O | cytosol | 4.2.1.12 | NZ_CP040530_1_4812 | -
2-dehydro-3-deoxy-phosphogluconate aldolase | 2-Dehydro-3-deoxy-D-gluconate 6-phosphate => Glyceraldehyde 3-phosphate + Pyruvate | cytosol | 4.1.2.55 | NZ_CP040530_1_3197 | -
Transaldolase | Glyceraldehyde 3-phosphate + Sedoheptulose 7-phosphate <=> D-Erythrose 4-phosphate + D-Fructose 6-phosphate | cytosol | 2.2.1.2 | NZ_CP040530_1_4396 | -
Sedoheptulose 1,7-bisphosphate D-glyceraldehyde-3-phosphate-lyase | Sedoheptulose 1,7-bisphosphate <=> Dihydroxyacetone phosphate + D-Erythrose 4-phosphate | cytosol | 4.1.2.13 | - | -
Transketolase | D-Erythrose 4-phosphate + D-Xylulose 5-phosphate <=> D-Fructose 6-phosphate + Glyceraldehyde 3-phosphate | cytosol | 2.2.1.1 | NZ_CP040530_1_3056 | -
Transketolase | Alpha-D-Ribose 5-phosphate + D-Xylulose 5-phosphate <=> Glyceraldehyde 3-phosphate + Sedoheptulose 7-phosphate | cytosol | 2.2.1.1 | NZ_CP040530_1_3056 | -
Phosphofructokinase (s7p) | ATP + Sedoheptulose 7-phosphate => ADP + H+ + Sedoheptulose 1,7-bisphosphate | cytosol | 2.7.1.11 | NZ_CP040530_1_1240 or NZ_CP040530_1_3832 | -
Phosphogluconate dehydrogenase | 6-Phospho-D-gluconate + NADP+ => CO2 + NADPH + D-Ribulose 5-phosphate | cytosol | 1.1.1.44 | NZ_CP040530_1_3953 | -
Ribulose 5-phosphate 3-epimerase | D-Ribulose 5-phosphate <=> D-Xylulose 5-phosphate | cytosol | 5.1.3.1 | NZ_CP040530_1_1840 | -
Ribose-5-phosphate isomerase | Alpha-D-Ribose 5-phosphate <=> D-Ribulose 5-phosphate | cytosol | 5.3.1.6 | NZ_CP040530_1_3055 or NZ_CP040530_1_4726 | -
Glucose 6 phosphate isomerase | D-Glucose 6-phosphate <=> Beta D glucose 6 phosphate | cytosol | 5.3.1.9 | NZ_CP040530_1_4869 | -
Beta-D-Glucose-6-phosphate NADP+ 1-oxoreductase | NADP+ + Beta D glucose 6 phosphate => 6-phospho-D-glucono-1,5-lactone + H+ + NADPH | cytosol | 1.1.1.49 | NZ_CP040530_1_3952 | -

Genes: NZ_CP040530_1_3197, NZ_CP040530_1_4812, NZ_CP040530_1_3952, NZ_CP040530_1_4869, NZ_CP040530_1_3953, NZ_CP040530_1_1240, NZ_CP040530_1_3832, NZ_CP040530_1_2303, NZ_CP040530_1_3951, NZ_CP040530_1_1840, NZ_CP040530_1_3055, NZ_CP040530_1_4726, NZ_CP040530_1_4396, NZ_CP040530_1_3056